Reduced_model_CF_ZeLa_P2_Bio147 (LewisLabUCSD/iCHO3K): SQUALENE AND CHOLESTEROL SYNTHESIS
Organism: an organism or community that the file does not name
6 reactions and 7 genes.

reaction | equation | compartment | EC | gene rule | PMID
DSREDUCr: Desmosterol Reductase | H+ + NADPH + desmosterol; 3beta-cholesta-5,24-dien-3-ol => NADP+ + chsterol c | endoplasmic reticulum | - | Dhcr24 | -
HMGCOARc: Hydroxymethylglutaryl CoA reductase (ir) in cytosol | 2 H+ + 2 NADPH + hydroxymethylglutaryl coa c27h39n7o20p3s <=> 2 NADP+ + CoA + (r)-mevalonate; 3,5-dihydroxy-3-methylvaleric acid | cytosol | - | Hmgcr | -
MEVK1c: mevalonate kinase (atp) cytosol | atp c10h12n5o13p3 + (r)-mevalonate; 3,5-dihydroxy-3-methylvaleric acid => H+ + adp c10h12n5o10p2 + r 5 phosphomevalonate c6h10o7p | cytosol | - | Mvk | -
PMEVKc: phosphomevalonate kinase, cytosol | atp c10h12n5o13p3 + r 5 phosphomevalonate c6h10o7p => adp c10h12n5o10p2 + r 5 diphosphomevalonate c6h10o10p2 | cytosol | - | Pmvk | -
DPMVDc: diphosphomevalonate decarboxylase, cytosol | atp c10h12n5o13p3 + r 5 diphosphomevalonate c6h10o10p2 => co2 + phosphate + adp c10h12n5o10p2 + isopentenyl diphosphate | cytosol | - | Mvd | -
IPDDI: isopentenyl-diphosphate D-isomerase | isopentenyl diphosphate <=> dimethylallyl diphosphate | cytosol | 5.3.3.2 | Idi2 or Idi1 | -